One subsystem of 376_genome (pavan-kumar-s/community_modelling), a genome-scale metabolic model of an organism or community that the file does not name: 4 reactions and 2 genes.

1. mannitol:NAD+ 1-oxidoreductase, EC 1.1.1.255
   NAD + D-Mannitol <=> H+ + NADH + D-Mannose  (cytosol)
   Genes: NODE_3_54692_53265

2. ATP:D-mannose 6-phosphotransferase, EC 2.7.1.7
   ATP + D-Mannose => H+ + ADP + D-mannose-6-phosphate  (cytosol)
   Genes: NODE_9_77930_78907

3. mannitol:NAD+ 1-oxidoreductase, EC 1.1.1.255
   NAD + D-Mannitol <=> H+ + NADH + ALPHA-D-MANNOSE  (cytosol)
   Genes: NODE_3_54692_53265

4. mannitol:NAD+ 1-oxidoreductase, EC 1.1.1.255
   NAD + D-Mannitol <=> H+ + NADH + beta-D-Mannose  (cytosol)
   Genes: NODE_3_54692_53265

Genes: NODE_9_77930_78907, NODE_3_54692_53265

Subsystem: mannitol degradation II